Biosynthesis of secondary metabolites - Streptomyces sp. 11-1-2
KEGG pathway strq01110
Organism: Streptomyces sp. 11-1-2 (Prokaryotes > Bacteria > Actinomycetota > Streptomyces)
Genes are placed on KEGG's reference pathway by orthology. The organism may not use every step.
Only part of this genome's gene assignments is listed here.
Class: Pathway map

Leucine biosynthesis, 2-oxoisovalerate => 2-oxoisocaproate (module M00432, complete in this genome)
Step 1: 3-Methyl-2-oxobutanoic acid + Acetyl-CoA <=> alpha-Isopropylmalate. Reaction R01213.
Step 2: alpha-Isopropylmalate <=> (2R,3S)-3-Isopropylmalate. alpha-Isopropylmalate <=> 2-Isopropylmaleate + H2O (R03968, EC 4.2.1.33). Catalysed by 3-isopropylmalate/(R)-2-methylmalate dehydratase large subunit: leuC (CGL27_32760); 3-isopropylmalate/(R)-2-methylmalate dehydratase small subunit: leuD (CGL27_32765). Then: (2R,3S)-3-Isopropylmalate <=> 2-Isopropylmaleate + H2O (R04001, EC 4.2.1.33). Catalysed by 3-isopropylmalate/(R)-2-methylmalate dehydratase large subunit: leuC; 3-isopropylmalate/(R)-2-methylmalate dehydratase small subunit: leuD.
Step 3: (2R,3S)-3-Isopropylmalate => 4-Methyl-2-oxopentanoate. Reaction R04426 then R01652.

Further reactions
(1R,6R)-6-Hydroxy-2-succinylcyclohexa-2,4-diene-1-carboxylate <=> 2-Succinylbenzoate. 2-Succinylbenzoate + H2O <=> (1R,6R)-6-Hydroxy-2-succinylcyclohexa-2,4-diene-1-carboxylate (R04031, EC 4.2.1.113). Catalysed by o-succinylbenzoate synthase: menC (CGL27_09225), menC (CGL27_48005).
3-Methyl-2-oxobutanoic acid <=> L-Valine. L-Valine + 2-Oxoglutarate <=> 3-Methyl-2-oxobutanoic acid + L-Glutamate (R01214, EC 2.6.1.42). Catalysed by branched-chain amino acid aminotransferase: CGL27_38280.
(S)-3-Methyl-2-oxopentanoic acid <=> L-Isoleucine. L-Isoleucine + 2-Oxoglutarate <=> (S)-3-Methyl-2-oxopentanoic acid + L-Glutamate (R02199, EC 2.6.1.42). Catalysed by branched-chain amino acid aminotransferase: CGL27_38280.
N-(5'-Phospho-D-1'-ribulosylformimino)-5-amino-1-(5''-phospho-D-ribosyl)-4-imidazolecarboxamide <=> D-erythro-1-(Imidazol-4-yl)glycerol 3-phosphate. N-(5'-Phospho-D-1'-ribulosylformimino)-5-amino-1-(5''-phospho-D-ribosyl)-4-imidazolecarboxamide + L-Glutamine <=> D-erythro-1-(Imidazol-4-yl)glycerol 3-phosphate + 1-(5'-Phosphoribosyl)-5-amino-4-imidazolecarboxamide + L-Glutamate (R04558, EC 4.3.2.10). Catalysed by imidazole glycerol-phosphate synthase subunit HisH: hisH (CGL27_14080).
L-Histidinol phosphate <=> L-Histidinol. L-Histidinol phosphate + H2O <=> L-Histidinol + Orthophosphate (R03013, EC 3.1.3.15). Catalysed by histidinol-phosphatase: hisN (CGL27_30805).
L-Histidinol <=> L-Histidinal. L-Histidinol + NAD+ <=> L-Histidinal + NADH + H+ (R03012, EC 1.1.1.23). Catalysed by histidinol dehydrogenase: hisD (CGL27_14095).
L-Histidinal <=> L-Histidine. L-Histidinal + H2O + NAD+ <=> L-Histidine + NADH + H+ (R01163, EC 1.1.1.23). Catalysed by histidinol dehydrogenase: hisD.
5-Aminolevulinate <=> Porphobilinogen. 2 5-Aminolevulinate <=> Porphobilinogen + 2 H2O (R00036, EC 4.2.1.24). Catalysed by porphobilinogen synthase: CGL27_26670.
Protoporphyrinogen IX <=> Protoporphyrin. Protoporphyrinogen IX + 3 Oxygen <=> Protoporphyrin + 3 Hydrogen peroxide (R03222, EC 1.3.3.4). Catalysed by protoporphyrinogen/coproporphyrinogen III oxidase: hemG (CGL27_34735).
Glycine <=> Ammonia. Glycine + Tetrahydrofolate + NAD+ <=> 5,10-Methylenetetrahydrofolate + Ammonia + CO2 + NADH + H+ (R01221, EC 1.4.1.27). Catalysed by dihydrolipoyl dehydrogenase: lpdA (CGL27_14690), lpdA (CGL27_45030); glycine cleavage system T protein (aminomethyltransferase): gcvT (CGL27_32365); glycine cleavage system H protein: gcvH (CGL27_32360).
GTP <=> 2,5-Diamino-6-(5-phospho-D-ribosylamino)pyrimidin-4(3H)-one. GTP + 4 H2O <=> Formate + 2,5-Diamino-6-(5-phospho-D-ribosylamino)pyrimidin-4(3H)-one + 2 Orthophosphate (R00425, EC 3.5.4.25). Catalysed by GTP cyclohydrolase II: ribA (CGL27_11965).
5-Amino-6-(5'-phospho-D-ribitylamino)uracil <=> 5-Amino-6-(1-D-ribitylamino)uracil. 5-Amino-6-(5'-phospho-D-ribitylamino)uracil + H2O <=> 5-Amino-6-(1-D-ribitylamino)uracil + Orthophosphate (R07280, EC 3.1.3.104). Catalysed by FMN hydrolase / 5-amino-6-(5-phospho-D-ribitylamino)uracil phosphatase: CGL27_24975.
4-Hydroxybenzoate + all-trans-Polyprenyl diphosphate <=> 4-Hydroxy-3-polyprenylbenzoate. all-trans-Polyprenyl diphosphate + 4-Hydroxybenzoate <=> 4-Hydroxy-3-polyprenylbenzoate + Diphosphate (R05000, EC 2.5.1.39). Catalysed by 4-hydroxybenzoate polyprenyltransferase: ubiA (CGL27_26835).
Glycine <=> 5-Aminolevulinate. Succinyl-CoA + Glycine <=> 5-Aminolevulinate + CoA + CO2 (R00830, EC 2.3.1.37). Catalysed by 5-aminolevulinate synthase: hemA (CGL27_04485).
Uroporphyrinogen III <=> Precorrin 2. 2 S-Adenosyl-L-methionine + Uroporphyrinogen III <=> 2 S-Adenosyl-L-homocysteine + Precorrin 2 (R03194, EC 2.1.1.107). Catalysed by uroporphyrin-III C-methyltransferase / precorrin-2 dehydrogenase / sirohydrochlorin ferrochelatase: cobA (CGL27_38170).
Precorrin 2 <=> Sirohydrochlorin. Precorrin 2 + NAD+ <=> Sirohydrochlorin + NADH + H+ (R03947, EC 1.3.1.76). Catalysed by uroporphyrin-III C-methyltransferase / precorrin-2 dehydrogenase / sirohydrochlorin ferrochelatase: cobA.
Sirohydrochlorin <=> Siroheme. Siroheme + 2 H+ <=> Fe2+ + Sirohydrochlorin (R02864, EC 4.99.1.4). Catalysed by uroporphyrin-III C-methyltransferase / precorrin-2 dehydrogenase / sirohydrochlorin ferrochelatase: cobA.
LL-2,6-Diaminoheptanedioate <=> meso-2,6-Diaminoheptanedioate (R02735, EC 5.1.1.7). Catalysed by diaminopimelate epimerase: CGL27_11170.
meso-2,6-Diaminoheptanedioate <=> L-Lysine. meso-2,6-Diaminoheptanedioate <=> L-Lysine + CO2 (R00451, EC 4.1.1.20). Catalysed by diaminopimelate decarboxylase: lysA (CGL27_31575).
3-Dehydroquinate <=> 3-Dehydroshikimate. 3-Dehydroquinate <=> 3-Dehydroshikimate + H2O (R03084, EC 4.2.1.10). Catalysed by 3-dehydroquinate dehydratase II: aroQ (CGL27_42455).
Shikimate 3-phosphate <=> 5-O-(1-Carboxyvinyl)-3-phosphoshikimate. Phosphoenolpyruvate + Shikimate 3-phosphate <=> Orthophosphate + 5-O-(1-Carboxyvinyl)-3-phosphoshikimate (R03460, EC 2.5.1.19). Catalysed by 3-phosphoshikimate 1-carboxyvinyltransferase: aroA (CGL27_00210), aroA (CGL27_30825).
5-O-(1-Carboxyvinyl)-3-phosphoshikimate <=> Chorismate. 5-O-(1-Carboxyvinyl)-3-phosphoshikimate <=> Chorismate + Orthophosphate (R01714, EC 4.2.3.5). Catalysed by chorismate synthase: aroC (CGL27_38560).
Starch <=> Maltodextrin. Starch + n H2O <=> (n+1) Maltodextrin (R11261, EC 3.2.1.68). Catalysed by isoamylase: glgX (CGL27_32240), glgX (CGL27_34910).
1-alpha-D-[(1->4)-alpha-D-Glucosyl](n-1)-alpha-D-glucopyranoside <=> alpha,alpha-Trehalose. 1-alpha-D-[(1->4)-alpha-D-Glucosyl](n-1)-alpha-D-glucopyranoside + H2O <=> alpha,alpha-Trehalose + Maltodextrin (R11256, EC 3.2.1.141). Catalysed by maltooligosyltrehalose trehalohydrolase: treZ (CGL27_34885).
L-Glutamine <=> Carbamoyl phosphate. 2 ATP + L-Glutamine + HCO3- + H2O <=> 2 ADP + Orthophosphate + L-Glutamate + Carbamoyl phosphate (R00575, EC 6.3.5.5). Catalysed by carbamoyl-phosphate synthase large subunit: carB (CGL27_38625).
N-(L-Arginino)succinate <=> L-Arginine. N-(L-Arginino)succinate <=> Fumarate + L-Arginine (R01086, EC 4.3.2.1). Catalysed by argininosuccinate lyase: argH (CGL27_38090).
3-Methyl-2-oxobutanoic acid <=> 2-Dehydropantoate. 5,10-Methylenetetrahydrofolate + 3-Methyl-2-oxobutanoic acid + H2O <=> Tetrahydrofolate + 2-Dehydropantoate (R01226, EC 2.1.2.11). Catalysed by 3-methyl-2-oxobutanoate hydroxymethyltransferase: panB (CGL27_15070).
L-Aspartate <=> beta-Alanine. L-Aspartate <=> beta-Alanine + CO2 (R00489, EC 4.1.1.15). Catalysed by glutamate decarboxylase: CGL27_22545.
L-Homoserine <=> O-Phospho-L-homoserine. ATP + L-Homoserine <=> ADP + O-Phospho-L-homoserine (R01771, EC 2.7.1.39). Catalysed by homoserine kinase: CGL27_31590.
O-Phospho-L-homoserine <=> L-Threonine. O-Phospho-L-homoserine + H2O <=> L-Threonine + Orthophosphate (R01466, EC 4.2.3.1). Catalysed by threonine synthase: CGL27_14980, CGL27_21885.
dTDP-glucose <=> dTDP-4-oxo-6-deoxy-D-glucose. dTDP-glucose <=> dTDP-4-oxo-6-deoxy-D-glucose + H2O (R06513, EC 4.2.1.46). Catalysed by dTDP-glucose 4,6-dehydratase: rfbB (CGL27_38945), rfbB (CGL27_42125).
Chorismate <=> Prephenate (R01715, EC 5.4.99.5). Catalysed by chorismate mutase: aroH (CGL27_12720).
Phenylpyruvate <=> L-Phenylalanine. L-Phenylalanine + 2-Oxoglutarate <=> Phenylpyruvate + L-Glutamate (R00694, EC 2.6.1.1). Catalysed by aspartate aminotransferase: CGL27_00390, CGL27_03020, CGL27_39095.
L-Glutamate + L-Cysteine => gamma-L-Glutamyl-L-cysteine. ATP + L-Glutamate + L-Cysteine <=> ADP + Orthophosphate + gamma-L-Glutamyl-L-cysteine (R00894, EC 6.3.2.2). Catalysed by glutamate---cysteine ligase: egtA (CGL27_45085).
Acetyl-CoA <=> Malonyl-CoA. ATP + Acetyl-CoA + HCO3- <=> ADP + Orthophosphate + Malonyl-CoA (R00742, EC 6.4.1.2). Catalysed by acetyl-CoA/propionyl-CoA/long-chain acyl-CoA carboxylase, biotin carboxylase, biotin carboxyl carrier protein: CGL27_19060.
cis-beta-D-Glucosyl-2-hydroxycinnamate <=> cis-2-Hydroxycinnamate. cis-beta-D-Glucosyl-2-hydroxycinnamate + H2O <=> cis-2-Hydroxycinnamate + D-Glucose (R04998, EC 3.2.1.21). Catalysed by beta-glucosidase: CGL27_00155; beta-glucosidase: CGL27_18810.
L-Aspartate <=> Oxaloacetate. L-Aspartate + 2-Oxoglutarate <=> Oxaloacetate + L-Glutamate (R00355, EC 2.6.1.1). Catalysed by aspartate aminotransferase: CGL27_00390, CGL27_03020, CGL27_39095.
Pyruvate <=> Phosphoenolpyruvate. ATP + Pyruvate <=> ADP + Phosphoenolpyruvate (R00200, EC 2.7.1.40). Catalysed by pyruvate kinase: pyk (CGL27_13865), pyk (CGL27_31940).
Pyruvate <=> Acetyl-CoA. Pyruvate + CoA + NAD+ <=> Acetyl-CoA + CO2 + NADH + H+ (R00209, EC 1.2.1.104). Catalysed by dihydrolipoyl dehydrogenase: lpdA; pyruvate dehydrogenase E2 component (dihydrolipoyllysine-residue acetyltransferase): sucB (CGL27_14695).
Sinapyl alcohol <=> Syringyl lignin (R03919, EC 1.11.1.21). Catalysed by catalase-peroxidase: katG (CGL27_39990).
L-Tyrosine <=> 3-(4-Hydroxyphenyl)pyruvate. L-Tyrosine + 2-Oxoglutarate <=> 3-(4-Hydroxyphenyl)pyruvate + L-Glutamate (R00734, EC 2.6.1.1). Catalysed by aspartate aminotransferase: CGL27_00390, CGL27_03020, CGL27_39095.
Coniferyl alcohol <=> Guaiacyl lignin (R02596, EC 1.11.1.21). Catalysed by catalase-peroxidase: katG.
4-Coumaryl alcohol <=> p-Hydroxyphenyl lignin (R04007, EC 1.11.1.21). Catalysed by catalase-peroxidase: katG.
Dehypoxanthine futalosine <=> Cyclic dehypoxanthine futalosine. Dehypoxanthine futalosine + S-Adenosyl-L-methionine <=> Cyclic dehypoxanthine futalosine + 5'-Deoxyadenosine + L-Methionine (R08588, EC 1.21.98.1). Catalysed by cyclic dehypoxanthinyl futalosine synthase: mqnC (CGL27_26915).
Cyclic dehypoxanthine futalosine <=> 1,4-Dihydroxy-6-naphthoate. Cyclic dehypoxanthine futalosine <=> 1,4-Dihydroxy-6-naphthoate + Glycerone (R08589, EC 4.1.99.29). Catalysed by 5,8-dihydroxy-2-naphthoate synthase: CGL27_21765.
Futalosine <=> Dehypoxanthine futalosine. Futalosine + H2O <=> Dehypoxanthine futalosine + Hypoxanthine (R08587, EC 3.2.2.26). Catalysed by futalosine hydrolase: CGL27_21760.
2,3-Dihydroxybenzoate <=> Enterochelin. 6 ATP + 3 2,3-Dihydroxybenzoate + 3 L-Serine <=> Enterochelin + 6 AMP + 6 Diphosphate (R07644, EC 6.3.2.14). Catalysed by L-serine---[L-seryl-carrier protein] ligase: CGL27_19635.
2-Oxoglutarate <=> Succinyl-CoA. 2-Oxoglutarate + CoA + NAD+ <=> Succinyl-CoA + CO2 + NADH + H+ (R08549, EC 1.2.1.105). Catalysed by dihydrolipoyl dehydrogenase: lpdA.
L-Glutamate <=> 2-Oxoglutarate. 2 L-Glutamate + NADP+ <=> L-Glutamine + 2-Oxoglutarate + NADPH + H+ (R00114, EC 1.4.1.13). Catalysed by glutamate synthase (NADPH) small chain: gltD (CGL27_13955), gltD (CGL27_45045).
N-Acetyl-L-glutamate <=> N-Acetyl-L-glutamate 5-phosphate. ATP + N-Acetyl-L-glutamate <=> ADP + N-Acetyl-L-glutamate 5-phosphate (R02649, EC 2.7.2.8). Catalysed by acetylglutamate kinase: argB (CGL27_37995).
L-Glutamate + L-Aspartate 4-semialdehyde <=> 2-Oxoglutarate + L-2,4-Diaminobutanoate (R06977, EC 2.6.1.76). Catalysed by diaminobutyrate-2-oxoglutarate transaminase: CGL27_46100.
Coproporphyrinogen III <=> Coproporphyrin III. Coproporphyrinogen III + 3 Oxygen <=> Coproporphyrin III + 3 Hydrogen peroxide (R04178, EC 1.3.3.15). Catalysed by protoporphyrinogen/coproporphyrinogen III oxidase: hemG.
3-Phospho-D-glycerate <=> 3-Phospho-D-glyceroyl phosphate. ATP + 3-Phospho-D-glycerate <=> ADP + 3-Phospho-D-glyceroyl phosphate (R01512, EC 2.7.2.3). Catalysed by phosphoglycerate kinase: pgk (CGL27_13595).
L-Serine <=> O-Phospho-L-serine. O-Phospho-L-serine + H2O <=> L-Serine + Orthophosphate (R00582, EC 3.1.3.3). Catalysed by phosphoserine phosphatase: serB (CGL27_12945).
L-Homocysteine <=> L-Methionine. 5-Methyltetrahydrofolate + L-Homocysteine <=> Tetrahydrofolate + L-Methionine (R00946, EC 2.1.1.13). Catalysed by 5-methyltetrahydrofolate--homocysteine methyltransferase: metH (CGL27_11725).
2-(2'-Methylthio)ethylmalic acid <=> 3-(2'-Methylthio)ethylmalic acid (R08620, EC 4.2.1.170). Catalysed by 3-isopropylmalate/(R)-2-methylmalate dehydratase large subunit: leuC.
2-Oxo-5-methylthiopentanoic acid <=> Homomethionine. 2-Oxo-5-methylthiopentanoic acid + L-Amino acid <=> Homomethionine + 2-Oxo acid (R08622, EC 2.6.1.-). Catalysed by branched-chain amino acid aminotransferase: CGL27_38280.
D-Glycerate <=> 2-Phospho-D-glycerate. D-Glycerate + ATP <=> 2-Phospho-D-glycerate + ADP (R08572, EC 2.7.1.165). Catalysed by glycerate 2-kinase: CGL27_08230.
Ammonia <=> L-Glutamine. L-Glutamine + H2O <=> L-Glutamate + Ammonia (R00256, EC 6.3.5.5). Catalysed by carbamoyl-phosphate synthase large subunit: carB.
L-Proline <=> (S)-1-Pyrroline-5-carboxylate. L-Proline + NAD+ <=> (S)-1-Pyrroline-5-carboxylate + NADH + H+ (R01248, EC 1.5.1.2). Catalysed by pyrroline-5-carboxylate reductase: proC (CGL27_26560).
L-Proline <=> (S)-1-Pyrroline-5-carboxylate. L-Proline + NADP+ <=> (S)-1-Pyrroline-5-carboxylate + NADPH + H+ (R01251, EC 1.5.1.2). Catalysed by pyrroline-5-carboxylate reductase: proC.
D-Fructose 6-phosphate <=> D-Fructose 1,6-bisphosphate. ATP + D-Fructose 6-phosphate <=> ADP + D-Fructose 1,6-bisphosphate (R00756, EC 2.7.1.11). Catalysed by ATP-dependent phosphofructokinase / diphosphate-dependent phosphofructokinase: CGL27_40980.
D-Glyceraldehyde 3-phosphate <=> 3-Phospho-D-glyceroyl phosphate. D-Glyceraldehyde 3-phosphate + Orthophosphate + NAD+ <=> 3-Phospho-D-glyceroyl phosphate + NADH + H+ (R01061, EC 1.2.1.12). Catalysed by glyceraldehyde 3-phosphate dehydrogenase (phosphorylating): gap (CGL27_02730), gap (CGL27_13600), gap (CGL27_45740).
D-Glyceraldehyde 3-phosphate + Sedoheptulose 7-phosphate <=> D-Erythrose 4-phosphate + D-Fructose 6-phosphate. Sedoheptulose 7-phosphate + D-Glyceraldehyde 3-phosphate <=> D-Erythrose 4-phosphate + D-Fructose 6-phosphate (R08575, EC 2.2.1.2). Catalysed by transaldolase: tal (CGL27_13550).
D-Fructose 6-phosphate <=> D-Fructose 1,6-bisphosphate. D-Fructose 1,6-bisphosphate + H2O <=> D-Fructose 6-phosphate + Orthophosphate (R00762, EC 3.1.3.11). Catalysed by fructose-1,6-bisphosphatase II: glpX (CGL27_30080).
D-Fructose 6-phosphate <=> D-Fructose 1,6-bisphosphate. Diphosphate + D-Fructose 6-phosphate <=> Orthophosphate + D-Fructose 1,6-bisphosphate (R00764, EC 2.7.1.90). Catalysed by ATP-dependent phosphofructokinase / diphosphate-dependent phosphofructokinase: CGL27_40980.
2-Oxoadipate <=> Glutaryl-CoA. 2-Oxoadipate + CoA + NAD+ <=> Glutaryl-CoA + CO2 + NADH + H+ (R01933, EC 1.2.1.-). Catalysed by dihydrolipoyl dehydrogenase: lpdA.
Propanoyl-CoA <=> (S)-Methylmalonyl-CoA. ATP + Propanoyl-CoA + HCO3- <=> ADP + Orthophosphate + (S)-Methylmalonyl-CoA (R01859, EC 6.4.1.3). Catalysed by acetyl-CoA/propionyl-CoA/long-chain acyl-CoA carboxylase, biotin carboxylase, biotin carboxyl carrier protein: CGL27_19060.
(S)-Malate <=> Fumarate. (S)-Malate <=> Fumarate + H2O (R01082, EC 4.2.1.2). Catalysed by fumarate hydratase, class II: fumC (CGL27_03460), aspA (CGL27_30045).
alpha-D-Glucose 6-phosphate <=> beta-D-Glucose 6-phosphate (R02739, EC 5.3.1.9). Catalysed by glucose-6-phosphate isomerase: CGL27_13570.
D-Glucono-1,5-lactone 6-phosphate <=> 6-Phospho-D-gluconate. D-Glucono-1,5-lactone 6-phosphate + H2O <=> 6-Phospho-D-gluconate (R02035, EC 3.1.1.31). Catalysed by 6-phosphogluconolactonase: pgl (CGL27_13565).
alpha-D-Glucose 6-phosphate <=> beta-D-Fructose 6-phosphate (R02740, EC 5.3.1.9). Catalysed by glucose-6-phosphate isomerase: CGL27_13570.
alpha-D-Glucose 6-phosphate <=> D-Fructose 6-phosphate (R13199, EC 5.3.1.9). Catalysed by glucose-6-phosphate isomerase: CGL27_13570.
D-Glucose 6-phosphate <=> D-Fructose 6-phosphate (R00771, EC 5.3.1.9). Catalysed by glucose-6-phosphate isomerase: CGL27_13570.
Starch <=> D-Glucose 1-phosphate. Starch + Orthophosphate <=> Amylose + D-Glucose 1-phosphate (R02111, EC 2.4.1.1). Catalysed by 4-alpha-glucanotransferase: malQ (CGL27_17850).
Starch <=> Maltose + Dextrin. Starch <=> Dextrin + Maltose (R02112, EC 3.2.1.1). Catalysed by maltose alpha-D-glucosyltransferase / alpha-amylase: treS (CGL27_32090).
Maltodextrin <=> Maltose. Maltodextrin + H2O <=> Maltose (R11262, EC 3.2.1.1). Catalysed by maltose alpha-D-glucosyltransferase / alpha-amylase: treS.
AMP <=> ADP. ATP + AMP <=> 2 ADP (R00127, EC 2.7.4.3). Catalysed by adenylate kinase: CGL27_10915.
Xanthosine 5'-phosphate <=> Xanthine. Xanthosine 5'-phosphate + Diphosphate <=> Xanthine + 5-Phospho-alpha-D-ribose 1-diphosphate (R02142, EC 2.4.2.8). Catalysed by hypoxanthine phosphoribosyltransferase: hpt (CGL27_22500).
Sulfate <=> Adenylyl sulfate. ATP + Sulfate <=> Diphosphate + Adenylyl sulfate (R00529, EC 2.7.7.4). Catalysed by sulfate adenylyltransferase subunit 1: CGL27_39030.
L-Asparagine <=> L-Aspartate. ATP + L-Aspartate + L-Glutamine + H2O <=> AMP + Diphosphate + L-Asparagine + L-Glutamate (R00578, EC 6.3.5.4). Catalysed by asparagine synthase (glutamine-hydrolysing): asnB (CGL27_43375), asnB (CGL27_45735).
Ethanol <=> Acetaldehyde. Ethanol + NADP+ <=> Acetaldehyde + NADPH + H+ (R00746, EC 1.1.1.2). Catalysed by alcohol dehydrogenase (NADP+): CGL27_19505.
L-Leucine <=> 4-Methyl-2-oxopentanoate. L-Leucine + 2-Oxoglutarate <=> 4-Methyl-2-oxopentanoate + L-Glutamate (R01090, EC 2.6.1.42). Catalysed by branched-chain amino acid aminotransferase: CGL27_38280.
Prunasin <=> Mandelonitrile. Prunasin + H2O <=> Mandelonitrile + D-Glucose (R02558, EC 3.2.1.21). Catalysed by beta-glucosidase: CGL27_00155; beta-glucosidase: CGL27_18810.
Prunasin <=> Amygdalin. Prunasin + D-Glucose <=> Amygdalin + H2O (R02985, EC 3.2.1.21). Catalysed by beta-glucosidase: CGL27_00155; beta-glucosidase: CGL27_18810.
Diplopterol <=> Squalene. Squalene + H2O <=> Diplopterol (R07323, EC 4.2.1.129). Catalysed by squalene-hopene/tetraprenyl-beta-curcumene cyclase: CGL27_03830.
Butanoyl-CoA <=> Crotonoyl-CoA. Butanoyl-CoA + NADP+ <=> Crotonoyl-CoA + NADPH + H+ (R09738, EC 1.3.1.86). Catalysed by crotonyl-CoA reductase: ccrA (CGL27_09580), ccrA (CGL27_35730), ccrA (CGL27_42230).
Very-long-chain acyl-CoA <=> Very-long-chain alpha-carboxyacyl-CoA. ATP + Very-long-chain acyl-CoA + HCO3- <=> ADP + Orthophosphate + Very-long-chain alpha-carboxyacyl-CoA (R13256, EC 6.4.1.-). Catalysed by acetyl-CoA/propionyl-CoA/long-chain acyl-CoA carboxylase, biotin carboxylase, biotin carboxyl carrier protein: CGL27_19060.
UDP-glucose <=> D-Glucose 1-phosphate. UTP + D-Glucose 1-phosphate <=> Diphosphate + UDP-glucose (R00289, EC 2.7.7.9). Catalysed by UTP--glucose-1-phosphate uridylyltransferase: galU (CGL27_28825).
Sucrose <=> D-Fructose. Sucrose + H2O <=> D-Fructose + D-Glucose (R00801, EC 3.2.1.20). Catalysed by alpha-glucosidase: CGL27_37040.
alpha,alpha'-Trehalose 6-phosphate <=> alpha,alpha-Trehalose. alpha,alpha'-Trehalose 6-phosphate + H2O <=> alpha,alpha-Trehalose + Orthophosphate (R02778, EC 3.1.3.12). Catalysed by trehalose 6-phosphate phosphatase: otsB (CGL27_21900).
(S)-3-Methyl-2-oxopentanoic acid + Enzyme N6-(lipoyl)lysine <=> [Dihydrolipoyllysine-residue (2-methylpropanoyl)transferase] S-(2-methylbutanoyl)dihydrolipoyllysine + CO2 (R04225, EC 1.2.4.4). Catalysed by 2-oxoisovalerate dehydrogenase E1 component subunit alpha: pdhA (CGL27_24565).
Enzyme N6-(dihydrolipoyl)lysine + NAD+ <=> Enzyme N6-(lipoyl)lysine + NADH + H+ (R07618, EC 1.8.1.4). Catalysed by dihydrolipoyl dehydrogenase: lpdA.

Other genes on the map
egtC (CGL27_45075): gamma-glutamyl hercynylcysteine S-oxide hydrolase [K07008; EC 3.5.1.118]

Modules complete in this genome
Valine/isoleucine biosynthesis, pyruvate => valine / 2-oxobutanoate => isoleucine (M00019)
Histidine biosynthesis, PRPP => histidine (M00026)
Leucine biosynthesis, 2-oxoisovalerate => 2-oxoisocaproate (M00432)
Ornithine-ammonia cycle (M00978)
